Metabolic pathways - Faecalibacterium prausnitzii SL3/3 (part 1 of 4)
KEGG pathway fpa01100
Organism: Faecalibacterium prausnitzii SL3/3 (Prokaryotes > Bacteria > Clostridia > Faecalibacterium)
Genes are placed on KEGG's reference pathway by orthology. The organism may not use every step.
Class: Pathway map

Fatty acid biosynthesis, elongation (module M00083, complete in this genome)
1) Acetyl-[acyl-carrier protein] + Malonyl-[acyl-carrier protein] <=> Acetoacetyl-[acp]. Acetyl-[acyl-carrier protein] + Malonyl-[acyl-carrier protein] <=> Acetoacetyl-[acp] + CO2 + Acyl-carrier protein (R04355, EC 2.3.1.179). Catalysed by 3-oxoacyl-[acyl-carrier-protein] synthase II: FPR_14900.
2) Acetoacetyl-[acp] <=> (3R)-3-Hydroxybutanoyl-[acyl-carrier protein]. (3R)-3-Hydroxybutanoyl-[acyl-carrier protein] + NADP+ <=> Acetoacetyl-[acp] + NADPH + H+ (R04533, EC 1.1.1.100). Catalysed by 3-oxoacyl-[acyl-carrier protein] reductase: FPR_14890.
3) (3R)-3-Hydroxybutanoyl-[acyl-carrier protein] <=> But-2-enoyl-[acyl-carrier protein]. (3R)-3-Hydroxybutanoyl-[acyl-carrier protein] <=> But-2-enoyl-[acyl-carrier protein] + H2O (R04428, EC 4.2.1.59). Catalysed by 3-hydroxyacyl-[acyl-carrier-protein] dehydratase: FPR_14910.
4) But-2-enoyl-[acyl-carrier protein] <=> Butyryl-[acp]. Butyryl-[acp] + NAD+ <=> But-2-enoyl-[acyl-carrier protein] + NADH + H+ (R04429, EC 1.3.1.9). Catalysed by enoyl-[acyl-carrier protein] reductase II: FPR_14860.
5) Butyryl-[acp] + Malonyl-[acyl-carrier protein] <=> 3-Oxohexanoyl-[acp]. Butyryl-[acp] + Malonyl-[acyl-carrier protein] <=> 3-Oxohexanoyl-[acp] + CO2 + Acyl-carrier protein (R04952, EC 2.3.1.179). Catalysed by 3-oxoacyl-[acyl-carrier-protein] synthase II: FPR_14900.
6) 3-Oxohexanoyl-[acp] <=> (3R)-3-Hydroxyhexanoyl-[acyl-carrier protein]. (3R)-3-Hydroxyhexanoyl-[acyl-carrier protein] + NADP+ <=> 3-Oxohexanoyl-[acp] + NADPH + H+ (R04953, EC 1.1.1.100). Catalysed by 3-oxoacyl-[acyl-carrier protein] reductase: FPR_14890.
7) (3R)-3-Hydroxyhexanoyl-[acyl-carrier protein] <=> trans-Hex-2-enoyl-[acp]. (3R)-3-Hydroxyhexanoyl-[acyl-carrier protein] <=> trans-Hex-2-enoyl-[acp] + H2O (R04954, EC 4.2.1.59). Catalysed by 3-hydroxyacyl-[acyl-carrier-protein] dehydratase: FPR_14910.
8) trans-Hex-2-enoyl-[acp] <=> Hexanoyl-[acp]. Hexanoyl-[acp] + NAD+ <=> trans-Hex-2-enoyl-[acp] + NADH + H+ (R04955, EC 1.3.1.9). Catalysed by enoyl-[acyl-carrier protein] reductase II: FPR_14860.
9) Hexanoyl-[acp] + Malonyl-[acyl-carrier protein] <=> 3-Oxooctanoyl-[acp]. Hexanoyl-[acp] + Malonyl-[acyl-carrier protein] <=> 3-Oxooctanoyl-[acp] + CO2 + Acyl-carrier protein (R04957, EC 2.3.1.179). Catalysed by 3-oxoacyl-[acyl-carrier-protein] synthase II: FPR_14900.
10) 3-Oxooctanoyl-[acp] <=> (3R)-3-Hydroxyoctanoyl-[acyl-carrier protein]. (3R)-3-Hydroxyoctanoyl-[acyl-carrier protein] + NADP+ <=> 3-Oxooctanoyl-[acp] + NADPH + H+ (R04536, EC 1.1.1.100). Catalysed by 3-oxoacyl-[acyl-carrier protein] reductase: FPR_14890.
11) (3R)-3-Hydroxyoctanoyl-[acyl-carrier protein] <=> trans-Oct-2-enoyl-[acp]. (3R)-3-Hydroxyoctanoyl-[acyl-carrier protein] <=> trans-Oct-2-enoyl-[acp] + H2O (R04537, EC 4.2.1.59). Catalysed by 3-hydroxyacyl-[acyl-carrier-protein] dehydratase: FPR_14910.
12) trans-Oct-2-enoyl-[acp] <=> Octanoyl-[acp]. Octanoyl-[acp] + NAD+ <=> trans-Oct-2-enoyl-[acp] + NADH + H+ (R04958, EC 1.3.1.9). Catalysed by enoyl-[acyl-carrier protein] reductase II: FPR_14860.
13) Octanoyl-[acp] + Malonyl-[acyl-carrier protein] <=> 3-Oxodecanoyl-[acp]. Octanoyl-[acp] + Malonyl-[acyl-carrier protein] <=> 3-Oxodecanoyl-[acp] + CO2 + Acyl-carrier protein (R04960, EC 2.3.1.179). Catalysed by 3-oxoacyl-[acyl-carrier-protein] synthase II: FPR_14900.
14) 3-Oxodecanoyl-[acp] <=> (3R)-3-Hydroxydecanoyl-[acyl-carrier protein]. (3R)-3-Hydroxydecanoyl-[acyl-carrier protein] + NADP+ <=> 3-Oxodecanoyl-[acp] + NADPH (R04534, EC 1.1.1.100). Catalysed by 3-oxoacyl-[acyl-carrier protein] reductase: FPR_14890.
15) (3R)-3-Hydroxydecanoyl-[acyl-carrier protein] <=> trans-Dec-2-enoyl-[acp]. (3R)-3-Hydroxydecanoyl-[acyl-carrier protein] <=> trans-Dec-2-enoyl-[acp] + H2O (R04535, EC 4.2.1.59). Catalysed by 3-hydroxyacyl-[acyl-carrier-protein] dehydratase: FPR_14910.
16) trans-Dec-2-enoyl-[acp] <=> Decanoyl-[acp]. Decanoyl-[acp] + NAD+ <=> trans-Dec-2-enoyl-[acp] + NADH + H+ (R04961, EC 1.3.1.9). Catalysed by enoyl-[acyl-carrier protein] reductase II: FPR_14860.
17) Decanoyl-[acp] + Malonyl-[acyl-carrier protein] <=> 3-Oxododecanoyl-[acp]. Decanoyl-[acp] + Malonyl-[acyl-carrier protein] <=> 3-Oxododecanoyl-[acp] + CO2 + Acyl-carrier protein (R04963, EC 2.3.1.179). Catalysed by 3-oxoacyl-[acyl-carrier-protein] synthase II: FPR_14900.
18) 3-Oxododecanoyl-[acp] <=> (3R)-3-Hydroxydodecanoyl-[acyl-carrier protein]. (3R)-3-Hydroxydodecanoyl-[acyl-carrier protein] + NADP+ <=> 3-Oxododecanoyl-[acp] + NADPH + H+ (R04964, EC 1.1.1.100). Catalysed by 3-oxoacyl-[acyl-carrier protein] reductase: FPR_14890.
19) (3R)-3-Hydroxydodecanoyl-[acyl-carrier protein] <=> trans-Dodec-2-enoyl-[acp]. (3R)-3-Hydroxydodecanoyl-[acyl-carrier protein] <=> trans-Dodec-2-enoyl-[acp] + H2O (R04965, EC 4.2.1.59). Catalysed by 3-hydroxyacyl-[acyl-carrier-protein] dehydratase: FPR_14910.
20) trans-Dodec-2-enoyl-[acp] <=> Dodecanoyl-[acyl-carrier protein]. Dodecanoyl-[acyl-carrier protein] + NAD+ <=> trans-Dodec-2-enoyl-[acp] + NADH + H+ (R04724, EC 1.3.1.9). Catalysed by enoyl-[acyl-carrier protein] reductase II: FPR_14860.
21) Dodecanoyl-[acyl-carrier protein] + Malonyl-[acyl-carrier protein] <=> 3-Oxotetradecanoyl-[acp]. Dodecanoyl-[acyl-carrier protein] + Malonyl-[acyl-carrier protein] <=> 3-Oxotetradecanoyl-[acp] + CO2 + Acyl-carrier protein (R04726, EC 2.3.1.179). Catalysed by 3-oxoacyl-[acyl-carrier-protein] synthase II: FPR_14900.
22) 3-Oxotetradecanoyl-[acp] <=> (3R)-3-Hydroxytetradecanoyl-[acyl-carrier protein]. (3R)-3-Hydroxytetradecanoyl-[acyl-carrier protein] + NADP+ <=> 3-Oxotetradecanoyl-[acp] + NADPH + H+ (R04566, EC 1.1.1.100). Catalysed by 3-oxoacyl-[acyl-carrier protein] reductase: FPR_14890.
23) (3R)-3-Hydroxytetradecanoyl-[acyl-carrier protein] <=> trans-Tetradec-2-enoyl-[acp]. (3R)-3-Hydroxytetradecanoyl-[acyl-carrier protein] <=> trans-Tetradec-2-enoyl-[acp] + H2O (R04568, EC 4.2.1.59). Catalysed by 3-hydroxyacyl-[acyl-carrier-protein] dehydratase: FPR_14910.
24) trans-Tetradec-2-enoyl-[acp] <=> Tetradecanoyl-[acp]. Tetradecanoyl-[acp] + NAD+ <=> trans-Tetradec-2-enoyl-[acp] + NADH + H+ (R04966, EC 1.3.1.9). Catalysed by enoyl-[acyl-carrier protein] reductase II: FPR_14860.
25) Tetradecanoyl-[acp] + Malonyl-[acyl-carrier protein] <=> 3-Oxohexadecanoyl-[acp]. Tetradecanoyl-[acp] + Malonyl-[acyl-carrier protein] <=> 3-Oxohexadecanoyl-[acp] + CO2 + Acyl-carrier protein (R04968, EC 2.3.1.179). Catalysed by 3-oxoacyl-[acyl-carrier-protein] synthase II: FPR_14900.
26) 3-Oxohexadecanoyl-[acp] <=> (3R)-3-Hydroxypalmitoyl-[acyl-carrier protein]. (3R)-3-Hydroxypalmitoyl-[acyl-carrier protein] + NADP+ <=> 3-Oxohexadecanoyl-[acp] + NADPH + H+ (R04543, EC 1.1.1.100). Catalysed by 3-oxoacyl-[acyl-carrier protein] reductase: FPR_14890.
27) (3R)-3-Hydroxypalmitoyl-[acyl-carrier protein] <=> trans-Hexadec-2-enoyl-[acp]. (3R)-3-Hydroxypalmitoyl-[acyl-carrier protein] <=> trans-Hexadec-2-enoyl-[acp] + H2O (R04544, EC 4.2.1.59). Catalysed by 3-hydroxyacyl-[acyl-carrier-protein] dehydratase: FPR_14910.
28) trans-Hexadec-2-enoyl-[acp] <=> Hexadecanoyl-[acp]. Hexadecanoyl-[acp] + NAD+ <=> trans-Hexadec-2-enoyl-[acp] + NADH + H+ (R04969, EC 1.3.1.9). Catalysed by enoyl-[acyl-carrier protein] reductase II: FPR_14860.

Valine/isoleucine biosynthesis, pyruvate => valine / 2-oxobutanoate => isoleucine (module M00019, complete in this genome)
1) Pyruvate <=> (S)-2-Acetolactate. (S)-2-Acetolactate + CO2 <=> 2 Pyruvate (R00226, EC 2.2.1.6). Catalysed by acetolactate synthase I/II/III large subunit: FPR_15890; acetolactate synthase I/III small subunit: FPR_15900.
2) (S)-2-Acetolactate <=> 3-Hydroxy-3-methyl-2-oxobutanoic acid (R05071, EC 1.1.1.86). Catalysed by ketol-acid reductoisomerase: FPR_15910.
3) 3-Hydroxy-3-methyl-2-oxobutanoic acid => (R)-2,3-Dihydroxy-3-methylbutanoate. (R)-2,3-Dihydroxy-3-methylbutanoate + NADP+ <=> 3-Hydroxy-3-methyl-2-oxobutanoic acid + NADPH + H+ (R04440, EC 1.1.1.86). Catalysed by ketol-acid reductoisomerase: FPR_15910.
- Alternative to steps 2-3: (S)-2-Acetolactate => (R)-2,3-Dihydroxy-3-methylbutanoate. (R)-2,3-Dihydroxy-3-methylbutanoate + NADP+ <=> (S)-2-Acetolactate + NADPH + H+ (R04439, EC 1.1.1.86). Catalysed by ketol-acid reductoisomerase: FPR_15910.
4) (R)-2,3-Dihydroxy-3-methylbutanoate <=> 3-Methyl-2-oxobutanoic acid. (R)-2,3-Dihydroxy-3-methylbutanoate <=> 3-Methyl-2-oxobutanoic acid + H2O (R04441, EC 4.2.1.9). Catalysed by dihydroxy-acid dehydratase: FPR_10410, FPR_15920.
5) 3-Methyl-2-oxobutanoic acid <=> L-Valine. L-Valine + 2-Oxoglutarate <=> 3-Methyl-2-oxobutanoic acid + L-Glutamate (R01214, EC 2.6.1.42). Catalysed by branched-chain amino acid aminotransferase: FPR_18430.
6) New starting compound: 2-Oxobutanoate <=> (S)-2-Aceto-2-hydroxybutanoate. Pyruvate + 2-Oxobutanoate <=> (S)-2-Aceto-2-hydroxybutanoate + CO2 (R08648, EC 2.2.1.6). Catalysed by acetolactate synthase I/II/III large subunit: FPR_15890; acetolactate synthase I/III small subunit: FPR_15900.
7) (S)-2-Aceto-2-hydroxybutanoate <=> (R)-3-Hydroxy-3-methyl-2-oxopentanoate (R05069, EC 1.1.1.86). Catalysed by ketol-acid reductoisomerase: FPR_15910.
8) (R)-3-Hydroxy-3-methyl-2-oxopentanoate => (R)-2,3-Dihydroxy-3-methylpentanoate. (R)-2,3-Dihydroxy-3-methylpentanoate + NADP+ <=> (R)-3-Hydroxy-3-methyl-2-oxopentanoate + NADPH + H+ (R05068, EC 1.1.1.86). Catalysed by ketol-acid reductoisomerase: FPR_15910.
9) (R)-2,3-Dihydroxy-3-methylpentanoate <=> (S)-3-Methyl-2-oxopentanoic acid. (R)-2,3-Dihydroxy-3-methylpentanoate <=> (S)-3-Methyl-2-oxopentanoic acid + H2O (R05070, EC 4.2.1.9). Catalysed by dihydroxy-acid dehydratase: FPR_10410, FPR_15920.
10) (S)-3-Methyl-2-oxopentanoic acid <=> L-Isoleucine. L-Isoleucine + 2-Oxoglutarate <=> (S)-3-Methyl-2-oxopentanoic acid + L-Glutamate (R02199, EC 2.6.1.42). Catalysed by branched-chain amino acid aminotransferase: FPR_18430.

Histidine biosynthesis, PRPP => histidine (module M00026, complete in this genome)
1) 5-Phospho-alpha-D-ribose 1-diphosphate <=> 1-(5-Phospho-D-ribosyl)-ATP. 1-(5-Phospho-D-ribosyl)-ATP + Diphosphate <=> ATP + 5-Phospho-alpha-D-ribose 1-diphosphate (R01071, EC 2.4.2.17). Catalysed by ATP phosphoribosyltransferase: FPR_17570.
2) 1-(5-Phospho-D-ribosyl)-ATP <=> Phosphoribosyl-AMP. 1-(5-Phospho-D-ribosyl)-ATP + H2O <=> Phosphoribosyl-AMP + Diphosphate (R04035, EC 3.6.1.31). Catalysed by phosphoribosyl-AMP cyclohydrolase / phosphoribosyl-ATP pyrophosphohydrolase: FPR_17500.
3) Phosphoribosyl-AMP <=> 5-(5-Phospho-D-ribosylaminoformimino)-1-(5-phosphoribosyl)-imidazole-4-carboxamide. Phosphoribosyl-AMP + H2O <=> 5-(5-Phospho-D-ribosylaminoformimino)-1-(5-phosphoribosyl)-imidazole-4-carboxamide (R04037, EC 3.5.4.19). Catalysed by phosphoribosyl-AMP cyclohydrolase / phosphoribosyl-ATP pyrophosphohydrolase: FPR_17500.
4) 5-(5-Phospho-D-ribosylaminoformimino)-1-(5-phosphoribosyl)-imidazole-4-carboxamide <=> N-(5'-Phospho-D-1'-ribulosylformimino)-5-amino-1-(5''-phospho-D-ribosyl)-4-imidazolecarboxamide (R04640, EC 5.3.1.16). Catalysed by phosphoribosylformimino-5-aminoimidazole carboxamide ribotide isomerase: FPR_17520.
5) N-(5'-Phospho-D-1'-ribulosylformimino)-5-amino-1-(5''-phospho-D-ribosyl)-4-imidazolecarboxamide <=> D-erythro-1-(Imidazol-4-yl)glycerol 3-phosphate. N-(5'-Phospho-D-1'-ribulosylformimino)-5-amino-1-(5''-phospho-D-ribosyl)-4-imidazolecarboxamide + L-Glutamine <=> D-erythro-1-(Imidazol-4-yl)glycerol 3-phosphate + 1-(5'-Phosphoribosyl)-5-amino-4-imidazolecarboxamide + L-Glutamate (R04558, EC 4.3.2.10). Catalysed by imidazole glycerol-phosphate synthase subunit HisF: FPR_17510; imidazole glycerol-phosphate synthase subunit HisH: FPR_17530.
6) D-erythro-1-(Imidazol-4-yl)glycerol 3-phosphate <=> 3-(Imidazol-4-yl)-2-oxopropyl phosphate. D-erythro-1-(Imidazol-4-yl)glycerol 3-phosphate <=> 3-(Imidazol-4-yl)-2-oxopropyl phosphate + H2O (R03457, EC 4.2.1.19). Catalysed by imidazoleglycerol-phosphate dehydratase: FPR_17540.
7) 3-(Imidazol-4-yl)-2-oxopropyl phosphate <=> L-Histidinol phosphate. L-Histidinol phosphate + 2-Oxoglutarate <=> 3-(Imidazol-4-yl)-2-oxopropyl phosphate + L-Glutamate (R03243, EC 2.6.1.9). Catalysed by histidinol-phosphate aminotransferase: FPR_17550.
8) L-Histidinol phosphate <=> L-Histidinol. L-Histidinol phosphate + H2O <=> L-Histidinol + Orthophosphate (R03013, EC 3.1.3.15). Catalysed by histidinol-phosphatase (PHP family): FPR_17490.
9) L-Histidinol <=> L-Histidinal. L-Histidinol + NAD+ <=> L-Histidinal + NADH + H+ (R03012, EC 1.1.1.23). Catalysed by histidinol dehydrogenase: FPR_17560.
10) L-Histidinal <=> L-Histidine. L-Histidinal + H2O + NAD+ <=> L-Histidine + NADH + H+ (R01163, EC 1.1.1.23). Catalysed by histidinol dehydrogenase: FPR_17560.

Glycolysis (Embden-Meyerhof pathway), glucose => pyruvate (module M00001, complete in this genome)
1) alpha-D-Glucose <=> alpha-D-Glucose 6-phosphate. ATP + alpha-D-Glucose <=> ADP + alpha-D-Glucose 6-phosphate (R01786, EC 2.7.1.2). Catalysed by glucokinase: FPR_18470.
2) alpha-D-Glucose 6-phosphate <=> D-Fructose 6-phosphate (R13199, EC 5.3.1.9). Catalysed by glucose-6-phosphate isomerase: FPR_06520.
3) D-Fructose 6-phosphate <=> D-Fructose 1,6-bisphosphate. ATP + D-Fructose 6-phosphate <=> ADP + D-Fructose 1,6-bisphosphate (R00756, EC 2.7.1.11). Catalysed by 6-phosphofructokinase 1: FPR_31070; ATP-dependent phosphofructokinase / diphosphate-dependent phosphofructokinase: FPR_05540, FPR_20390, FPR_20400.
4) D-Fructose 1,6-bisphosphate <=> Glycerone phosphate + D-Glyceraldehyde 3-phosphate (R01068, EC 4.1.2.13). Catalysed by fructose-bisphosphate aldolase, class II: FPR_05820.
5) Glycerone phosphate <=> D-Glyceraldehyde 3-phosphate. D-Glyceraldehyde 3-phosphate <=> Glycerone phosphate (R01015, EC 5.3.1.1). Catalysed by triosephosphate isomerase (TIM): FPR_25870.
6) D-Glyceraldehyde 3-phosphate <=> 3-Phospho-D-glyceroyl phosphate. D-Glyceraldehyde 3-phosphate + Orthophosphate + NAD+ <=> 3-Phospho-D-glyceroyl phosphate + NADH + H+ (R01061, EC 1.2.1.12). Catalysed by glyceraldehyde 3-phosphate dehydrogenase (phosphorylating): FPR_26170.
7) 3-Phospho-D-glyceroyl phosphate <=> 3-Phospho-D-glycerate. ATP + 3-Phospho-D-glycerate <=> ADP + 3-Phospho-D-glyceroyl phosphate (R01512, EC 2.7.2.3). Catalysed by phosphoglycerate kinase: FPR_25860.
8) 3-Phospho-D-glycerate <=> 2-Phospho-D-glycerate. 2-Phospho-D-glycerate <=> 3-Phospho-D-glycerate (R01518, EC 5.4.2.12). Catalysed by 2,3-bisphosphoglycerate-independent phosphoglycerate mutase: FPR_25880.
9) 2-Phospho-D-glycerate <=> Phosphoenolpyruvate. 2-Phospho-D-glycerate <=> Phosphoenolpyruvate + H2O (R00658, EC 4.2.1.11). Catalysed by enolase 1/2/3: FPR_12680.
10) Phosphoenolpyruvate <=> Pyruvate. ATP + Pyruvate <=> ADP + Phosphoenolpyruvate (R00200, EC 2.7.1.40). Catalysed by pyruvate kinase: FPR_21740, FPR_25720.

Cobalamin biosynthesis, cobyrinate a,c-diamide => cobalamin (module M00122, complete in this genome)
1) Cob(II)yrinate a,c diamide <=> Adenosyl cobyrinate a,c diamide. 2 ATP + 2 Cob(II)yrinate a,c diamide + [Reduced NADPH---hemoprotein reductase] <=> 2 Triphosphate + 2 Adenosyl cobyrinate a,c diamide + [Oxidized NADPH---hemoprotein reductase] (R12184, EC 2.5.1.17). Catalysed by cob(I)alamin adenosyltransferase: FPR_28040.
2) Adenosyl cobyrinate a,c diamide <=> Adenosyl cobyrinate hexaamide. Adenosyl cobyrinate a,c diamide + 4 L-Glutamine + 4 ATP + 4 H2O <=> Adenosyl cobyrinate hexaamide + 4 L-Glutamate + 4 Orthophosphate + 4 ADP (R05225, EC 6.3.5.10). Catalysed by adenosylcobyric acid synthase: FPR_29070.
3) Adenosyl cobyrinate hexaamide <=> Adenosyl cobinamide. ATP + Adenosyl cobyrinate hexaamide + (R)-1-Aminopropan-2-ol <=> ADP + Orthophosphate + Adenosyl cobinamide (R07302, EC 6.3.1.10). Catalysed by adenosylcobinamide-phosphate synthase: FPR_29090.
4) Adenosyl cobinamide <=> Adenosyl cobinamide phosphate. Adenosyl cobinamide + ATP <=> Adenosyl cobinamide phosphate + ADP (R05221, EC 2.7.1.156). Catalysed by adenosylcobinamide kinase / adenosylcobinamide-phosphate guanylyltransferase: FPR_29110, FPR_29130. Alternatively: Adenosyl cobinamide + GTP <=> Adenosyl cobinamide phosphate + GDP (R06558, EC 2.7.1.156). Catalysed by adenosylcobinamide kinase / adenosylcobinamide-phosphate guanylyltransferase: FPR_29110, FPR_29130.
- Alternative to steps 3-4: Adenosyl cobyrinate hexaamide <=> Adenosyl cobinamide phosphate. Adenosyl cobyrinate hexaamide + D-1-Aminopropan-2-ol O-phosphate + ATP <=> Adenosyl cobinamide phosphate + ADP + Orthophosphate (R06529, EC 6.3.1.10). Catalysed by adenosylcobinamide-phosphate synthase: FPR_29090.
5) Adenosyl cobinamide phosphate <=> Adenosine-GDP-cobinamide. Adenosyl cobinamide phosphate + GTP <=> Adenosine-GDP-cobinamide + Diphosphate (R05222, EC 2.7.7.62). Catalysed by adenosylcobinamide kinase / adenosylcobinamide-phosphate guanylyltransferase: FPR_29110, FPR_29130.
6) New starting compound: Dimethylbenzimidazole <=> N1-(5-Phospho-alpha-D-ribosyl)-5,6-dimethylbenzimidazole. Nicotinate D-ribonucleotide + Dimethylbenzimidazole <=> Nicotinate + N1-(5-Phospho-alpha-D-ribosyl)-5,6-dimethylbenzimidazole + H+ (R04148, EC 2.4.2.21). Catalysed by nicotinate-nucleotide--dimethylbenzimidazole phosphoribosyltransferase: FPR_29140.
7) N1-(5-Phospho-alpha-D-ribosyl)-5,6-dimethylbenzimidazole <=> alpha-Ribazole. N1-(5-Phospho-alpha-D-ribosyl)-5,6-dimethylbenzimidazole + H2O <=> alpha-Ribazole + Orthophosphate (R04594, EC 3.1.3.73). Catalysed by alpha-ribazole phosphatase: FPR_18610.
8) Adenosine-GDP-cobinamide + alpha-Ribazole <=> Cobamide coenzyme. Cobamide coenzyme + GMP <=> Adenosine-GDP-cobinamide + alpha-Ribazole (R05223, EC 2.7.8.26). Catalysed by adenosylcobinamide-GDP ribazoletransferase: FPR_29120.

Lysine biosynthesis, DAP aminotransferase pathway, aspartate => lysine (module M00527, complete in this genome)
1) L-Aspartate <=> 4-Phospho-L-aspartate. ATP + L-Aspartate <=> ADP + 4-Phospho-L-aspartate (R00480, EC 2.7.2.4). Catalysed by aspartate kinase: FPR_21080.
2) 4-Phospho-L-aspartate <=> L-Aspartate 4-semialdehyde. L-Aspartate 4-semialdehyde + Orthophosphate + NADP+ <=> 4-Phospho-L-aspartate + NADPH + H+ (R02291, EC 1.2.1.11). Catalysed by aspartate-semialdehyde dehydrogenase: FPR_30550.
3) L-Aspartate 4-semialdehyde <=> (2S,4S)-4-Hydroxy-2,3,4,5-tetrahydrodipicolinate. L-Aspartate 4-semialdehyde + Pyruvate <=> (2S,4S)-4-Hydroxy-2,3,4,5-tetrahydrodipicolinate + H2O (R10147, EC 4.3.3.7). Catalysed by 4-hydroxy-tetrahydrodipicolinate synthase: FPR_17390, FPR_30540.
4) (2S,4S)-4-Hydroxy-2,3,4,5-tetrahydrodipicolinate <=> 2,3,4,5-Tetrahydrodipicolinate. 2,3,4,5-Tetrahydrodipicolinate + NAD+ + H2O <=> (2S,4S)-4-Hydroxy-2,3,4,5-tetrahydrodipicolinate + NADH + H+ (R04198, EC 1.17.1.8). Catalysed by 4-hydroxy-tetrahydrodipicolinate reductase: FPR_30530. Alternatively: 2,3,4,5-Tetrahydrodipicolinate + NADP+ + H2O <=> (2S,4S)-4-Hydroxy-2,3,4,5-tetrahydrodipicolinate + NADPH + H+ (R04199, EC 1.17.1.8). Catalysed by 4-hydroxy-tetrahydrodipicolinate reductase: FPR_30530.
5) 2,3,4,5-Tetrahydrodipicolinate <=> LL-2,6-Diaminoheptanedioate. LL-2,6-Diaminoheptanedioate + 2-Oxoglutarate <=> 2,3,4,5-Tetrahydrodipicolinate + L-Glutamate + H2O (R07613, EC 2.6.1.83). Catalysed by LL-diaminopimelate aminotransferase: FPR_20330.
6) LL-2,6-Diaminoheptanedioate <=> meso-2,6-Diaminoheptanedioate (R02735, EC 5.1.1.7). Catalysed by diaminopimelate epimerase: FPR_20320.
7) meso-2,6-Diaminoheptanedioate <=> L-Lysine. meso-2,6-Diaminoheptanedioate <=> L-Lysine + CO2 (R00451, EC 4.1.1.20). Catalysed by diaminopimelate decarboxylase: FPR_21430.

Gluconeogenesis, oxaloacetate => fructose-6P (module M00003, complete in this genome)
1) Oxaloacetate <=> Phosphoenolpyruvate. ATP + Oxaloacetate <=> ADP + Phosphoenolpyruvate + CO2 (R00341, EC 4.1.1.49). Catalysed by phosphoenolpyruvate carboxykinase (ATP): FPR_10380.
2) Phosphoenolpyruvate <=> 2-Phospho-D-glycerate. Reaction R00658 (FPR_12680), as in step 9 of module M00001.
3) 2-Phospho-D-glycerate <=> 3-Phospho-D-glycerate. Reaction R01518 (FPR_25880), as in step 8 of module M00001.
4) 3-Phospho-D-glycerate <=> 3-Phospho-D-glyceroyl phosphate. Reaction R01512 (FPR_25860), as in step 7 of module M00001.
5) 3-Phospho-D-glyceroyl phosphate <=> D-Glyceraldehyde 3-phosphate. Reaction R01061 (FPR_26170), as in step 6 of module M00001.
6) D-Glyceraldehyde 3-phosphate <=> Glycerone phosphate. Reaction R01015 (FPR_25870), as in step 5 of module M00001.
7) Glycerone phosphate + D-Glyceraldehyde 3-phosphate <=> D-Fructose 1,6-bisphosphate. Reaction R01068 (FPR_05820), as in step 4 of module M00001.
8) D-Fructose 1,6-bisphosphate <=> D-Fructose 6-phosphate. D-Fructose 1,6-bisphosphate + H2O <=> D-Fructose 6-phosphate + Orthophosphate (R00762, EC 3.1.3.11). Catalysed by fructose-1,6-bisphosphatase III: FPR_31640.

UDP-MurNAc biosynthesis, Fru-6P => UDP-MurNAc (module M00995, complete in this genome)
1) D-Fructose 6-phosphate <=> D-Glucosamine 6-phosphate. L-Glutamine + D-Fructose 6-phosphate <=> L-Glutamate + D-Glucosamine 6-phosphate (R00768, EC 2.6.1.16). Catalysed by glutamine---fructose-6-phosphate transaminase (isomerizing): FPR_27850.
2) D-Glucosamine 6-phosphate <=> alpha-D-Glucosamine 1-phosphate. alpha-D-Glucosamine 1-phosphate <=> D-Glucosamine 6-phosphate (R02060, EC 5.4.2.10). Catalysed by phosphoglucosamine mutase: FPR_02700, FPR_19400, FPR_26180.
3) alpha-D-Glucosamine 1-phosphate <=> N-Acetyl-alpha-D-glucosamine 1-phosphate. Acetyl-CoA + alpha-D-Glucosamine 1-phosphate <=> CoA + N-Acetyl-alpha-D-glucosamine 1-phosphate (R05332, EC 2.3.1.157). Catalysed by bifunctional UDP-N-acetylglucosamine pyrophosphorylase / glucosamine-1-phosphate N-acetyltransferase: FPR_15060.
4) N-Acetyl-alpha-D-glucosamine 1-phosphate <=> UDP-N-acetyl-alpha-D-glucosamine. UTP + N-Acetyl-alpha-D-glucosamine 1-phosphate <=> Diphosphate + UDP-N-acetyl-alpha-D-glucosamine (R00416, EC 2.7.7.23). Catalysed by bifunctional UDP-N-acetylglucosamine pyrophosphorylase / glucosamine-1-phosphate N-acetyltransferase: FPR_15060.
5) UDP-N-acetyl-alpha-D-glucosamine <=> UDP-N-acetyl-3-(1-carboxyvinyl)-D-glucosamine. Phosphoenolpyruvate + UDP-N-acetyl-alpha-D-glucosamine <=> UDP-N-acetyl-3-(1-carboxyvinyl)-D-glucosamine + Orthophosphate (R00660, EC 2.5.1.7). Catalysed by UDP-N-acetylglucosamine 1-carboxyvinyltransferase: FPR_16700.
6) UDP-N-acetyl-3-(1-carboxyvinyl)-D-glucosamine <=> UDP-N-acetylmuramate. UDP-N-acetylmuramate + NAD+ <=> UDP-N-acetyl-3-(1-carboxyvinyl)-D-glucosamine + NADH + H+ (R03191, EC 1.3.1.98). Catalysed by UDP-N-acetylmuramate dehydrogenase: FPR_31120. Alternatively: UDP-N-acetylmuramate + NADP+ <=> UDP-N-acetyl-3-(1-carboxyvinyl)-D-glucosamine + NADPH + H+ (R03192, EC 1.3.1.98). Catalysed by UDP-N-acetylmuramate dehydrogenase: FPR_31120.

Threonine biosynthesis, aspartate => homoserine => threonine (module M00018, complete in this genome)
1) L-Aspartate <=> 4-Phospho-L-aspartate. Reaction R00480 (FPR_21080), as in step 1 of module M00527.
2) 4-Phospho-L-aspartate <=> L-Aspartate 4-semialdehyde. Reaction R02291 (FPR_30550), as in step 2 of module M00527.
3) L-Aspartate 4-semialdehyde <=> L-Homoserine. L-Homoserine + NAD+ <=> L-Aspartate 4-semialdehyde + NADH + H+ (R01773, EC 1.1.1.3). Catalysed by homoserine dehydrogenase: FPR_21060. Alternatively: L-Homoserine + NADP+ <=> L-Aspartate 4-semialdehyde + NADPH + H+ (R01775, EC 1.1.1.3). Catalysed by homoserine dehydrogenase: FPR_21060.
4) L-Homoserine <=> O-Phospho-L-homoserine. ATP + L-Homoserine <=> ADP + O-Phospho-L-homoserine (R01771, EC 2.7.1.39). Catalysed by homoserine kinase: FPR_21070.
5) O-Phospho-L-homoserine <=> L-Threonine. O-Phospho-L-homoserine + H2O <=> L-Threonine + Orthophosphate (R01466, EC 4.2.3.1). Catalysed by threonine synthase: FPR_31290.

Ornithine biosynthesis, glutamate => ornithine (module M00028, complete in this genome)
1) L-Glutamate <=> N-Acetyl-L-glutamate. Acetyl-CoA + L-Glutamate <=> CoA + N-Acetyl-L-glutamate (R00259, EC 2.3.1.1). Catalysed by glutamate N-acetyltransferase / amino-acid N-acetyltransferase: FPR_18310.
2) N-Acetyl-L-glutamate <=> N-Acetyl-L-glutamate 5-phosphate. ATP + N-Acetyl-L-glutamate <=> ADP + N-Acetyl-L-glutamate 5-phosphate (R02649, EC 2.7.2.8). Catalysed by acetylglutamate kinase: FPR_18320.
3) N-Acetyl-L-glutamate 5-phosphate <=> N-Acetyl-L-glutamate 5-semialdehyde. N-Acetyl-L-glutamate 5-semialdehyde + Orthophosphate + NADP+ <=> N-Acetyl-L-glutamate 5-phosphate + NADPH + H+ (R03443, EC 1.2.1.38). Catalysed by N-acetyl-gamma-glutamyl-phosphate reductase: FPR_18300.
4) N-Acetyl-L-glutamate 5-semialdehyde <=> N-Acetylornithine. N-Acetylornithine + 2-Oxoglutarate <=> N-Acetyl-L-glutamate 5-semialdehyde + L-Glutamate (R02283, EC 2.6.1.11). Catalysed by acetylornithine/N-succinyldiaminopimelate aminotransferase: FPR_18330.
5) N-Acetylornithine <=> L-Ornithine. N-Acetylornithine + L-Glutamate <=> L-Ornithine + N-Acetyl-L-glutamate (R02282, EC 2.3.1.35). Catalysed by glutamate N-acetyltransferase / amino-acid N-acetyltransferase: FPR_18310.

Glucuronate degradation, glucuronate => pyruvate + glyceraldehyde-3P (module M00061, complete in this genome)
1) D-Glucuronate <=> D-Fructuronate (R01482, EC 5.3.1.12). Catalysed by glucuronate isomerase: FPR_15620.
2) D-Fructuronate <=> D-Mannonate. D-Mannonate + NAD+ <=> D-Fructuronate + NADH + H+ (R02454, EC 1.1.1.57). Catalysed by fructuronate reductase: FPR_21250.
3) D-Mannonate <=> 2-Dehydro-3-deoxy-D-gluconate. D-Mannonate <=> 2-Dehydro-3-deoxy-D-gluconate + H2O (R05606, EC 4.2.1.8). Catalysed by mannonate dehydratase: FPR_21240.
4) 2-Dehydro-3-deoxy-D-gluconate <=> 2-Dehydro-3-deoxy-6-phospho-D-gluconate. ATP + 2-Dehydro-3-deoxy-D-gluconate <=> ADP + 2-Dehydro-3-deoxy-6-phospho-D-gluconate (R01541, EC 2.7.1.45). Catalysed by 2-dehydro-3-deoxygluconokinase: FPR_14550, FPR_31660.
5) 2-Dehydro-3-deoxy-6-phospho-D-gluconate <=> Pyruvate + D-Glyceraldehyde 3-phosphate. 2-Dehydro-3-deoxy-6-phospho-D-gluconate <=> D-Glyceraldehyde 3-phosphate + Pyruvate (R05605, EC 4.1.2.14). Catalysed by 2-dehydro-3-deoxyphosphogluconate aldolase / (4S)-4-hydroxy-2-oxoglutarate aldolase: FPR_14560.

Coenzyme A biosynthesis, pantothenate => CoA (module M00120, complete in this genome)
1) Pantothenate <=> D-4'-Phosphopantothenate. ATP + Pantothenate <=> ADP + D-4'-Phosphopantothenate (R03018, EC 2.7.1.33). Catalysed by type III pantothenate kinase: FPR_08490, FPR_13620.
2) D-4'-Phosphopantothenate <=> (R)-4'-Phosphopantothenoyl-L-cysteine. CTP + D-4'-Phosphopantothenate + L-Cysteine <=> CMP + Diphosphate + (R)-4'-Phosphopantothenoyl-L-cysteine (R04231, EC 6.3.2.5). Catalysed by phosphopantothenoylcysteine decarboxylase / phosphopantothenate---cysteine ligase: FPR_13630.
3) (R)-4'-Phosphopantothenoyl-L-cysteine <=> Pantetheine 4'-phosphate. (R)-4'-Phosphopantothenoyl-L-cysteine <=> Pantetheine 4'-phosphate + CO2 (R03269, EC 4.1.1.36). Catalysed by phosphopantothenoylcysteine decarboxylase / phosphopantothenate---cysteine ligase: FPR_13630.
4) Pantetheine 4'-phosphate <=> Dephospho-CoA. ATP + Pantetheine 4'-phosphate <=> Diphosphate + Dephospho-CoA (R03035, EC 2.7.7.3). Catalysed by pantetheine-phosphate adenylyltransferase: FPR_29570.
5) Dephospho-CoA <=> CoA. ATP + Dephospho-CoA <=> ADP + CoA (R00130, EC 2.7.1.24). Catalysed by dephospho-CoA kinase: FPR_28920.

Galacturonate degradation, bacteria, galacturonate => pyruvate + glyceraldehyde-3P (module M00631, complete in this genome)
1) D-Galacturonate <=> D-Tagaturonate (R01983, EC 5.3.1.12). Catalysed by glucuronate isomerase: FPR_15620.
2) D-Tagaturonate <=> D-Altronate. D-Altronate + NAD+ <=> D-Tagaturonate + NADH + H+ (R02555, EC 1.1.1.58). Catalysed by tagaturonate reductase: FPR_15630.
3) D-Altronate <=> 2-Dehydro-3-deoxy-D-gluconate. D-Altronate <=> 2-Dehydro-3-deoxy-D-gluconate + H2O (R01540, EC 4.2.1.7). Catalysed by altronate hydrolase: FPR_15640.
4) 2-Dehydro-3-deoxy-D-gluconate <=> 2-Dehydro-3-deoxy-6-phospho-D-gluconate. Reaction R01541 (FPR_14550, FPR_31660), as in step 4 of module M00061.
5) 2-Dehydro-3-deoxy-6-phospho-D-gluconate <=> Pyruvate + D-Glyceraldehyde 3-phosphate. Reaction R05605 (FPR_14560), as in step 5 of module M00061.

C1-unit interconversion, prokaryotes (module M00140, complete in this genome)
1) Tetrahydrofolate <=> 5,10-Methylenetetrahydrofolate. 5,10-Methylenetetrahydrofolate + Glycine + H2O <=> Tetrahydrofolate + L-Serine (R00945, EC 2.1.2.1). Catalysed by glycine hydroxymethyltransferase: FPR_28030.
2) 5,10-Methylenetetrahydrofolate <=> 5,10-Methenyltetrahydrofolate. 5,10-Methylenetetrahydrofolate + NADP+ <=> 5,10-Methenyltetrahydrofolate + NADPH (R01220, EC 1.5.1.5). Catalysed by methylenetetrahydrofolate dehydrogenase (NADP+) / methenyltetrahydrofolate cyclohydrolase: FPR_23680, FPR_28000.
3) 5,10-Methenyltetrahydrofolate <=> 10-Formyltetrahydrofolate. 5,10-Methenyltetrahydrofolate + H2O <=> 10-Formyltetrahydrofolate + H+ (R01655, EC 3.5.4.9). Catalysed by methylenetetrahydrofolate dehydrogenase (NADP+) / methenyltetrahydrofolate cyclohydrolase: FPR_23680, FPR_28000; methenyltetrahydrofolate cyclohydrolase: FPR_28010.
4) 10-Formyltetrahydrofolate <=> Tetrahydrofolate. Tetrahydrofolate + Formate + ATP <=> ADP + Orthophosphate + 10-Formyltetrahydrofolate (R00943, EC 6.3.4.3). Catalysed by formate--tetrahydrofolate ligase: FPR_03960.

Leucine biosynthesis, 2-oxoisovalerate => 2-oxoisocaproate (module M00432, complete in this genome)
1) 3-Methyl-2-oxobutanoic acid + Acetyl-CoA <=> alpha-Isopropylmalate. alpha-Isopropylmalate + CoA <=> Acetyl-CoA + 3-Methyl-2-oxobutanoic acid + H2O (R01213, EC 2.3.3.13). Catalysed by 2-isopropylmalate synthase: FPR_06280.
2) alpha-Isopropylmalate => (2R,3S)-3-Isopropylmalate. alpha-Isopropylmalate <=> 2-Isopropylmaleate + H2O (R03968, EC 4.2.1.33). Catalysed by 3-isopropylmalate/(R)-2-methylmalate dehydratase large subunit: FPR_06290; 3-isopropylmalate/(R)-2-methylmalate dehydratase small subunit: FPR_06300. Then: (2R,3S)-3-Isopropylmalate <=> 2-Isopropylmaleate + H2O (R04001, EC 4.2.1.33). Catalysed by 3-isopropylmalate/(R)-2-methylmalate dehydratase large subunit: FPR_06290; 3-isopropylmalate/(R)-2-methylmalate dehydratase small subunit: FPR_06300.
3) (2R,3S)-3-Isopropylmalate <=> 4-Methyl-2-oxopentanoate. (2R,3S)-3-Isopropylmalate + NAD+ <=> (2S)-2-Isopropyl-3-oxosuccinate + NADH + H+ (R04426, EC 1.1.1.85). Catalysed by 3-isopropylmalate dehydrogenase: FPR_06310. Then: 4-Methyl-2-oxopentanoate + CO2 <=> (2S)-2-Isopropyl-3-oxosuccinate (R01652). Non-enzymatic.

Glycogen biosynthesis, glucose-1P => glycogen/starch (module M00854, complete in this genome)
1) D-Glucose 1-phosphate <=> UDP-glucose. UTP + D-Glucose 1-phosphate <=> Diphosphate + UDP-glucose (R00289, EC 2.7.7.9). Catalysed by UTP--glucose-1-phosphate uridylyltransferase: FPR_24280.
2) UDP-glucose <=> Amylose. Reaction R00292. No gene is listed for this step.
3) From the substrate of step 1: D-Glucose 1-phosphate <=> ADP-glucose. ATP + D-Glucose 1-phosphate <=> Diphosphate + ADP-glucose (R00948, EC 2.7.7.27). Catalysed by glucose-1-phosphate adenylyltransferase: FPR_13480, FPR_13490.
4) ADP-glucose <=> Amylose. ADP-glucose + Amylose <=> ADP + Amylose (R02421, EC 2.4.1.21). Catalysed by starch synthase: FPR_13470.
5) Amylose <=> Starch (R02110, EC 2.4.1.18). Catalysed by 1,4-alpha-glucan branching enzyme: FPR_03010, FPR_13510.

Thiamine salvage pathway, HMP/HET => TMP (module M00899, complete in this genome)
1) 5-(2-Hydroxyethyl)-4-methylthiazole <=> 4-Methyl-5-(2-phosphooxyethyl)thiazole. ATP + 5-(2-Hydroxyethyl)-4-methylthiazole <=> ADP + 4-Methyl-5-(2-phosphooxyethyl)thiazole (R04448, EC 2.7.1.50). Catalysed by hydroxyethylthiazole kinase: FPR_05880.
2) New starting compound: 4-Amino-5-hydroxymethyl-2-methylpyrimidine <=> 4-Amino-2-methyl-5-(phosphooxymethyl)pyrimidine. ATP + 4-Amino-5-hydroxymethyl-2-methylpyrimidine <=> ADP + 4-Amino-2-methyl-5-(phosphooxymethyl)pyrimidine (R03471, EC 2.7.1.49). Catalysed by hydroxymethylpyrimidine/phosphomethylpyrimidine kinase: FPR_28350.
3) 4-Amino-2-methyl-5-(phosphooxymethyl)pyrimidine <=> 4-Amino-5-hydroxymethyl-2-methylpyrimidine diphosphate. ATP + 4-Amino-2-methyl-5-(phosphooxymethyl)pyrimidine <=> ADP + 4-Amino-5-hydroxymethyl-2-methylpyrimidine diphosphate (R04509, EC 2.7.4.7). Catalysed by hydroxymethylpyrimidine/phosphomethylpyrimidine kinase: FPR_28350.
4) 4-Amino-5-hydroxymethyl-2-methylpyrimidine diphosphate + 4-Methyl-5-(2-phosphooxyethyl)thiazole <=> Thiamin monophosphate. 4-Amino-5-hydroxymethyl-2-methylpyrimidine diphosphate + 4-Methyl-5-(2-phosphooxyethyl)thiazole <=> Diphosphate + Thiamin monophosphate (R03223, EC 2.5.1.3). Catalysed by thiamine-phosphate pyrophosphorylase: FPR_05870.

Proline biosynthesis, glutamate => proline (module M00015, complete in this genome)
1) L-Glutamate <=> L-Glutamyl 5-phosphate. ATP + L-Glutamate <=> ADP + L-Glutamyl 5-phosphate (R00239, EC 2.7.2.11). Catalysed by glutamate 5-kinase: FPR_29490.
2) L-Glutamyl 5-phosphate <=> L-Glutamate 5-semialdehyde. L-Glutamate 5-semialdehyde + Orthophosphate + NADP+ <=> L-Glutamyl 5-phosphate + NADPH + H+ (R03313, EC 1.2.1.41). Catalysed by glutamate-5-semialdehyde dehydrogenase: FPR_29480.
3) L-Glutamate 5-semialdehyde <=> (S)-1-Pyrroline-5-carboxylate. L-Glutamate 5-semialdehyde <=> (S)-1-Pyrroline-5-carboxylate + H2O (R03314). Non-enzymatic.
4) (S)-1-Pyrroline-5-carboxylate <=> L-Proline. L-Proline + NADP+ <=> (S)-1-Pyrroline-5-carboxylate + NADPH + H+ (R01251, EC 1.5.1.2). Catalysed by pyrroline-5-carboxylate reductase: FPR_29500.

Arginine biosynthesis, ornithine => arginine (module M00844, complete in this genome)
1) Carbamoyl phosphate + L-Ornithine <=> L-Citrulline. Carbamoyl phosphate + L-Ornithine <=> Orthophosphate + L-Citrulline (R01398, EC 2.1.3.3). Catalysed by ornithine carbamoyltransferase: FPR_16420, FPR_18340.
2) L-Citrulline + L-Aspartate <=> N-(L-Arginino)succinate. ATP + L-Citrulline + L-Aspartate <=> AMP + Diphosphate + N-(L-Arginino)succinate (R01954, EC 6.3.4.5). Catalysed by argininosuccinate synthase: FPR_18280, FPR_25190.
3) N-(L-Arginino)succinate <=> L-Arginine + Fumarate. N-(L-Arginino)succinate <=> Fumarate + L-Arginine (R01086, EC 4.3.2.1). Catalysed by argininosuccinate lyase: FPR_18290.

Cysteine biosynthesis, serine => cysteine (module M00021, complete in this genome)
1) L-Serine <=> O-Acetyl-L-serine. L-Serine + Acetyl-CoA <=> O-Acetyl-L-serine + CoA (R00586, EC 2.3.1.30). Catalysed by serine O-acetyltransferase: FPR_02580, FPR_16740.
2) O-Acetyl-L-serine + Hydrogen sulfide <=> L-Cysteine. O-Acetyl-L-serine + Hydrogen sulfide <=> L-Cysteine + Acetate (R00897, EC 2.5.1.47). Catalysed by cysteine synthase: FPR_12050.

Phosphate acetyltransferase-acetate kinase pathway, acetyl-CoA => acetate (module M00579, complete in this genome)
1) Acetyl-CoA <=> Acetyl phosphate. Acetyl-CoA + Orthophosphate <=> CoA + Acetyl phosphate (R00230, EC 2.3.1.8). Catalysed by phosphate acetyltransferase: FPR_28080.
